One subsystem of universe_grampos (cdanielmachado/carveme), a genome-scale metabolic model of an organism or community that the file does not name: 14 reactions.
The model file names no subsystems; reactions are grouped by the subsystem or pathway that their identifiers have in BiGG, VMH, KEGG or MetaCyc, so a group may be only a fragment of its pathway.

1. L-arginine transport via ABC system, EC 3.6.3.21
   L-Arginine [extracellular space] + ATP [cytosol] + H2O [cytosol] => ADP [cytosol] + L-Arginine [cytosol] + H+ [cytosol] + Phosphate [cytosol]
   Rhea 29879, 29880; MetaNetX MNXR95952

2. L-asparagine transport via ABC system
   L-Asparagine [extracellular space] + ATP [cytosol] + H2O [cytosol] => ADP [cytosol] + L-Asparagine [cytosol] + H+ [cytosol] + Phosphate [cytosol]
   MetaNetX MNXR96065

3. Glycine transport via ABC system
   ATP [cytosol] + Glycine [extracellular space] + H2O [cytosol] => ADP [cytosol] + Glycine [cytosol] + H+ [cytosol] + Phosphate [cytosol]
   MetaNetX MNXR100367

4. L-lysine transport via ABC system, EC 3.6.3.21
   ATP [cytosol] + H2O [cytosol] + L-Lysine [extracellular space] => ADP [cytosol] + H+ [cytosol] + L-Lysine [cytosol] + Phosphate [cytosol]
   Rhea 29887, 29888; MetaNetX MNXR101265

5. NAabc
   ATP [cytosol] + H2O [cytosol] + Sodium [extracellular space] => ADP [cytosol] + H+ [cytosol] + Sodium [cytosol] + Phosphate [cytosol]

6. NO3abc
   ATP [cytosol] + H2O [cytosol] + Nitrate [extracellular space] => ADP [cytosol] + H+ [cytosol] + Nitrate [cytosol] + Phosphate [cytosol]

7. PHEabc
   ATP [cytosol] + H2O [cytosol] + L-Phenylalanine [extracellular space] => ADP [cytosol] + H+ [cytosol] + L-Phenylalanine [cytosol] + Phosphate [cytosol]

8. PPATabc
   ATP [cytosol] + H2O [cytosol] + Phosphonate [extracellular space] => ADP [cytosol] + H+ [cytosol] + Phosphate [cytosol] + Phosphonate [cytosol]

9. Raffinose transport via ABC system (import)
   ATP [cytosol] + H2O [cytosol] + Raffinose [extracellular space] => ADP [cytosol] + H+ [cytosol] + Phosphate [cytosol] + Raffinose [cytosol]
   MetaNetX MNXR103417

10. L-serine transport via ABC system
   ATP [cytosol] + H2O [cytosol] + L-Serine [extracellular space] => ADP [cytosol] + H+ [cytosol] + Phosphate [cytosol] + L-Serine [cytosol]
   MetaNetX MNXR104351

11. TAGabc
   ATP [cytosol] + H2O [cytosol] + D-Tagaturonate [extracellular space] => ADP [cytosol] + 2 H+ [cytosol] + Phosphate [cytosol] + D-Tagaturonate [cytosol]

12. L-threonine transport via ABC system
   ATP [cytosol] + H2O [cytosol] + L-Threonine [extracellular space] => ADP [cytosol] + H+ [cytosol] + Phosphate [cytosol] + L-Threonine [cytosol]
   MetaNetX MNXR104849

13. TRPabc
   ATP [cytosol] + H2O [cytosol] + L-Tryptophan [extracellular space] => ADP [cytosol] + H+ [cytosol] + Phosphate [cytosol] + L-Tryptophan [cytosol]

14. TYRabc
   ATP [cytosol] + H2O [cytosol] + L-Tyrosine [extracellular space] => ADP [cytosol] + H+ [cytosol] + Phosphate [cytosol] + L-Tyrosine [cytosol]

Subsystem: ATP-driven transport